Peptide metabolism in Blautia nov ERR2221143
Subsystem of AGORA2 Blautia nov ERR2221143, a genome-scale metabolic model of Blautia nov ERR2221143, version 2.01. It holds 18 reactions and 2 genes.

1. Hydrolysis of L-alanyl-L-aspartate, EC 3.4.11.23
   L-alanyl-L-aspartate + H2O <-> L-alanine + L-aspartate  (cytosol)
   Genes: ERR2221143.contigs.RAST.CDS.1244 or ERR2221143.contigs.RAST.CDS.3242
   MetaNetX MNXR63966

2. Hydrolysis of L-alanyl-L-glutamine, EC 3.4.11.23
   L-alanyl-L-glutamine + H2O <-> L-alanine + L-glutamine  (cytosol)
   Genes: ERR2221143.contigs.RAST.CDS.1244 or ERR2221143.contigs.RAST.CDS.3242
   MetaNetX MNXR63967

3. Hydrolysis of L-alanyl-L-glutamate, EC 3.4.11.23
   L-alanyl-L-glutamate + H2O <-> L-alanine + L-glutamate  (cytosol)
   Genes: ERR2221143.contigs.RAST.CDS.1244 or ERR2221143.contigs.RAST.CDS.3242
   MetaNetX MNXR46338

4. Hydrolysis of L-alanylglycine, EC 3.4.11.23
   L-alanylglycine + H2O <-> L-alanine + Glycine  (cytosol)
   Genes: ERR2221143.contigs.RAST.CDS.1244 or ERR2221143.contigs.RAST.CDS.3242
   MetaNetX MNXR63968

5. Hydrolysis of L-alanyl-L-histidine, EC 3.4.11.23
   L-alanyl-L-histidine + H2O <-> L-alanine + L-histidine  (cytosol)
   Genes: ERR2221143.contigs.RAST.CDS.1244 or ERR2221143.contigs.RAST.CDS.3242
   MetaNetX MNXR63969

6. Hydrolysis of L-alanyl-L-leucine, EC 3.4.11.23
   L-alanyl-L-leucine + H2O <-> L-alanine + L-leucine  (cytosol)
   Genes: ERR2221143.contigs.RAST.CDS.1244 or ERR2221143.contigs.RAST.CDS.3242
   MetaNetX MNXR14387

7. Hydrolysis of L-alanyl-L-threonine, EC 3.4.11.23
   L-alanyl-L-threonine + H2O <-> L-alanine + L-threonine  (cytosol)
   Genes: ERR2221143.contigs.RAST.CDS.1244 or ERR2221143.contigs.RAST.CDS.3242
   MetaNetX MNXR80879

8. Hydrolysis of L-methionyl-L-alanine, EC 3.4.11.23
   H2O + L-methionyl-L-alanine <-> L-alanine + L-methionine  (cytosol)
   Genes: ERR2221143.contigs.RAST.CDS.1244 or ERR2221143.contigs.RAST.CDS.3242
   MetaNetX MNXR80876

9. Hydrolysis of Glycyl-L-methionine, EC 3.4.11.23
   Glycyl-L-methionine + H2O <-> Glycine + L-methionine  (cytosol)
   Genes: ERR2221143.contigs.RAST.CDS.1244 or ERR2221143.contigs.RAST.CDS.3242
   MetaNetX MNXR63965

10. Hydrolysis of Glycyl-L-asparagine, EC 3.4.11.23
   Glycyl-L-asparagine + H2O <-> L-asparagine + Glycine  (cytosol)
   Genes: ERR2221143.contigs.RAST.CDS.1244 or ERR2221143.contigs.RAST.CDS.3242
   MetaNetX MNXR63971

11. Hydrolysis of Glycyl-L-aspartate, EC 3.4.11.23
   Glycyl-L-aspartate + H2O <-> L-aspartate + Glycine  (cytosol)
   Genes: ERR2221143.contigs.RAST.CDS.1244 or ERR2221143.contigs.RAST.CDS.3242
   MetaNetX MNXR63975

12. Hydrolysis of Glycyl-L-glutamine, EC 3.4.11.23
   Glycyl-L-glutamine + H2O <-> L-glutamine + Glycine  (cytosol)
   Genes: ERR2221143.contigs.RAST.CDS.1244 or ERR2221143.contigs.RAST.CDS.3242
   MetaNetX MNXR63972

13. Hydrolysis of Glycyl-L-glutamate, EC 3.4.11.23
   Glycyl-L-glutamate + H2O <-> L-glutamate + Glycine  (cytosol)
   Genes: ERR2221143.contigs.RAST.CDS.1244 or ERR2221143.contigs.RAST.CDS.3242
   MetaNetX MNXR63973

14. Hydrolysis of Glycylleucine, EC 3.4.11.2
   Glycylleucine + H2O <-> Glycine + L-leucine  (cytosol)
   Genes: ERR2221143.contigs.RAST.CDS.1244 or ERR2221143.contigs.RAST.CDS.3242
   MetaNetX MNXR100349

15. Hydrolysis of Glycylphenylalanine, EC 3.4.11.2
   Glycylphenylalanine + H2O <-> Glycine + L-phenylalanine  (cytosol)
   Genes: ERR2221143.contigs.RAST.CDS.1244 or ERR2221143.contigs.RAST.CDS.3242
   MetaNetX MNXR100357

16. Hydrolysis of Prolylglycine, EC 3.4.13.18
   Glycylproline + H2O <-> Glycine + L-proline  (cytosol)
   Genes: ERR2221143.contigs.RAST.CDS.1244 or ERR2221143.contigs.RAST.CDS.3242
   MetaNetX MNXR100360

17. Hydrolysis of Glycyl-L-tyrosine, EC 3.4.11.23
   Glycyl-L-tyrosine + H2O <-> Glycine + L-tyrosine  (cytosol)
   Genes: ERR2221143.contigs.RAST.CDS.1244 or ERR2221143.contigs.RAST.CDS.3242
   MetaNetX MNXR29607

18. Gly-Cys aminopeptidase
   Gly-Cys + H2O -> L-cysteine + Glycine  (cytosol)
   Genes: ERR2221143.contigs.RAST.CDS.1244 or ERR2221143.contigs.RAST.CDS.3242
   MetaNetX MNXR29604